Cardiolipin Biosynthesis CL(i-13:0/i-21:0/a-21:0/i-19:0) (SMP0059926, PW060872)

Organism: Homo sapiens
Category: Disease

Steps
1. NADH + Dihydroxyacetone phosphate + Hydrogen Ion => NAD + Glycerol 3-phosphate; catalyst: Glycerol-3-phosphate dehydrogenase [NAD(+)], cytoplasmic (GPD1)
2. Isotridecanoyl-CoA + Glycerol 3-phosphate => Coenzyme A + LPA(i-13:0/0:0); catalyst: Glycerol-3-phosphate acyltransferase 1, mitochondrial (GPAM)
3. LPA(i-13:0/0:0) + Isoheneicosanoyl-CoA => Coenzyme A + PA(i-13:0/i-21:0); catalyst: 1-acyl-sn-glycerol-3-phosphate acyltransferase epsilon (AGPAT5)
4. Cytidine triphosphate + PA(i-13:0/i-21:0) => CDP-DG(i-13:0/i-21:0) + Pyrophosphate; catalyst: Phosphatidate cytidylyltransferase 2 (CDS2); EC 2.7.7.41
5. CDP-DG(i-13:0/i-21:0) + Glycerol 3-phosphate => Cytidine monophosphate + PGP(i-13:0/i-21:0); catalyst: CDP-diacylglycerol--glycerol-3-phosphate 3-phosphatidyltransferase, mitochondrial (PGS1); EC 2.7.8.5
6. PGP(i-13:0/i-21:0) + Water => PG(i-13:0/i-21:0) + Phosphate; catalyst: Phosphatidylglycerophosphatase and protein-tyrosine phosphatase 1 (PTPMT1)
7. CDP-DG(a-21:0/i-19:0) + PG(i-13:0/i-21:0) => Cytidine monophosphate + CL(i-13:0/i-21:0/a-21:0/i-19:0); catalyst: Cardiolipin synthase (CRLS1)

Linked pathways
Glycolysis via Dihydroxyacetone phosphate

Proteins
Phosphatidate cytidylyltransferase 2 (CDS2, O95674); Cardiolipin synthase (CRLS1, Q9UJA2); CDP-diacylglycerol--glycerol-3-phosphate 3-phosphatidyltransferase, mitochondrial (PGS1, Q32NB8); Glycerol-3-phosphate acyltransferase 1, mitochondrial (GPAM, Q9HCL2); Glycerol-3-phosphate dehydrogenase [NAD(+)], cytoplasmic (GPD1, P21695); Phosphatidylglycerophosphatase and protein-tyrosine phosphatase 1 (PTPMT1, Q8WUK0); 1-acyl-sn-glycerol-3-phosphate acyltransferase epsilon (AGPAT5, Q9NUQ2)

Metabolites
CDP-DG(a-21:0/i-19:0); CDP-DG(i-13:0/i-21:0); CL(i-13:0/i-21:0/a-21:0/i-19:0); Coenzyme A; Cytidine monophosphate; Cytidine triphosphate; Dihydroxyacetone phosphate; Glycerol 3-phosphate; Hydrogen Ion; Isoheneicosanoyl-CoA; Isotridecanoyl-CoA; LPA(i-13:0/0:0); NAD; NADH; PA(i-13:0/i-21:0); PG(i-13:0/i-21:0); PGP(i-13:0/i-21:0); Phosphate; Pyrophosphate; Water

Summary
Cardiolipin (CL) is an important component of the inner mitochondrial membrane where it constitutes about 20% of the total lipid composition. It is essential for the optimal function of numerous enzymes that are involved in mitochondrial energy metabolism. (Wikipedia) Cardiolipin biosynthesis occurs mainly in the mitochondria, but there also exists an alternative synthesis route for CDP-diacylglycerol that takes place in the endoplasmic reticulum. This second route may supplement this pathway. All membrane-localized enzymes are coloured dark green in the image. First, dihydroxyacetone phosphate (or glycerone phosphate) from glycolysis is used by the cytosolic enzyme glycerol-3-phosphate dehydrogenase [NAD(+)] to synthesize sn-glycerol 3-phosphate. Second, the mitochondrial outer membrane enzyme glycerol-3-phosphate acyltransferase esterifies an acyl-group to the sn-1 position of sn-glycerol 3-phosphate to form 1-acyl-sn-glycerol 3-phosphate (lysophosphatidic acid or LPA). Third, the enzyme 1-acyl-sn-glycerol-3-phosphate acyltransferase converts LPA into phosphatidic acid (PA or 1,2-diacyl-sn-glycerol 3-phosphate) by esterifying an acyl-group to the sn-2 position of the glycerol backbone. PA is then transferred to the inner mitochondrial membrane to continue cardiolipin synthesis. Fourth, magnesium-dependent phosphatidate cytidylyltransferase catalyzes the conversion of PA into CDP-diacylglycerol. Fifth, CDP-diacylglycerol--glycerol-3-phosphate 3-phosphatidyltransferase synthesizes phosphatidylglycerophosphate (PGP). Sixth, phosphatidylglycerophosphatase and protein-tyrosine phosphatase dephosphorylates PGP to form phosphatidylglycerol (PG). Last, cardiolipin synthase catalyzes the synthesis of cardiolipin by transferring a phosphatidyl group from a second CDP-diacylglycerol to PG. It requires a divalent metal cation cofactor. Newly synthesized cardiolipins undergo remodeling, a process carried out by the enzyme tafazzin. A mutated tafazzin gene disrupts this post-synthetic remodeling and causes Barth syndrome (BTHS), an X-linked human disease (PMID: 16973164). BTHS patients seem to lack acyl specificity and consequently, many potential cardiolipin species can exist (PMID: 16226238).

References
PMID 16678169, PMID 21173190, PMID 22409430, PMID 18238778, PMID 16460752, PMID 24549054, PMID 7772607, PMID 14702039, PMID 17974005